AGORA2 Escherichia coli O104 H4 str 11 02093: Aminobenzoate degradation
Organism: Escherichia coli O104 H4 str 11 02093
4 reactions and 5 genes.

1. 4 hydroxybenzoate carboxy lyase phenol forming
   4-hydroxybenzoate + proton ⇌ Carbon dioxide + Phenol  (cytosol)
   Genes: BAE58_RS09745

2. 4-Nitrophenyl phosphate phosphohydrolase, EC 3.1.3.1, 3.1.3.2, 3.1.3.41
   4-nitrophenyl phosphate(2-) + Water → proton + hydrogenphosphate + 4-Hydroxynitrobenzene, p-Nitrophenol  (cytosol)
   Genes: BAE58_RS13150 or WP_001351506.1

3. ATP:anthranilate N-adenylyltransferase
   anthranilate + ATP ⇌ N-Adenylylanthranilate + Diphosphate  (cytosol)
   Genes: BAE58_RS11960

4. Acylamide aminohydrolase, EC 3.5.1.4
   Benzamide + Water → benzoate + Ammonium  (cytosol)
   Genes: BAE58_RS12365